# Cardiolipin Biosynthesis CL(i-14:0/15:0/i-19:0/i-22:0) (PW318036)

Organism: Mus musculus
Category: Metabolic
Propagated by homology from PW234985

## Summary
Cardiolipin (CL) is an important component of the inner mitochondrial membrane where it constitutes about 20% of the total lipid composition. It is essential for the optimal function of numerous enzymes that are involved in mitochondrial energy metabolism (Wikipedia). Cardiolipin biosynthesis occurs mainly in the mitochondria, but there also exists an alternative synthesis route for CDP-diacylglycerol that takes place in the endoplasmic reticulum. This second route may supplement this pathway. All membrane-localized enzymes are coloured dark green in the image. First, dihydroxyacetone phosphate (or glycerone phosphate) from glycolysis is used by the cytosolic enzyme glycerol-3-phosphate dehydrogenase [NAD(+)] to synthesize sn-glycerol 3-phosphate. Second, the mitochondrial outer membrane enzyme glycerol-3-phosphate acyltransferase esterifies an acyl-group to the sn-1 position of sn-glycerol 3-phosphate to form 1-acyl-sn-glycerol 3-phosphate (lysophosphatidic acid or LPA). Third, the enzyme 1-acyl-sn-glycerol-3-phosphate acyltransferase converts LPA into phosphatidic acid (PA or 1,2-diacyl-sn-glycerol 3-phosphate) by esterifying an acyl-group to the sn-2 position of the glycerol backbone. PA is then transferred to the inner mitochondrial membrane to continue cardiolipin synthesis. Fourth, magnesium-dependent phosphatidate cytidylyltransferase catalyzes the conversion of PA into CDP-diacylglycerol. Fifth, CDP-diacylglycerol--glycerol-3-phosphate 3-phosphatidyltransferase synthesizes phosphatidylglycerophosphate (PGP). Sixth, phosphatidylglycerophosphatase and protein-tyrosine phosphatase dephosphorylates PGP to form phosphatidylglycerol (PG). Last, cardiolipin synthase catalyzes the synthesis of cardiolipin by transferring a phosphatidyl group from a second CDP-diacylglycerol to PG. It requires a divalent metal cation cofactor.

## Proteins
Glycerol-3-phosphate dehydrogenase [NAD(+)], cytoplasmic (Gpd1, P13707); Glycerol-3-phosphate dehydrogenase [NAD(+)], cytoplasmic (Gpd1, Q5DTS5); 1-Acyl-sn-glycerol-3-phosphate acyltransferase epsilon (Agpat5, Q9D1E8); 1-acyl-sn-glycerol-3-phosphate acyltransferase epsilon (Agpat5, Q8CGN6); Phosphatidate cytidylyltransferase 2 (Cds2, Q99L43); Phosphatidate cytidylyltransferase 2 (Cds2, Q6NSU1); CDP-diacylglycerol--glycerol-3-phosphate 3-phosphatidyltransferase, mitochondrial (Pgs1, Q8BHF7); CDP-diacylglycerol--glycerol-3-phosphate 3-phosphatidyltransferase, mitochondrial (Pgs1, Q8R4R7); Phosphatidylglycerophosphatase and protein-tyrosine phosphatase 1 (Ptpmt1, Q66GT5); Phosphatidylglycerophosphatase and protein-tyrosine phosphatase 1 (Ptpmt1, Q9D622); Glycerol-3-phosphate acyltransferase; Cardiolipin synthase

## Genes in the diagram
Gpam, Crls1

## Metabolites
CDP-DG(i-19:0/i-22:0); Coenzyme A; Cytidine monophosphate; Cytidine triphosphate; Dihydroxyacetone phosphate; Glycerol 3-phosphate; Hydrogen Ion; Isotetradecanoyl-CoA; LysoPA(i-14:0/0:0); NAD; NADH; Pentadecanoyl-CoA; PG(16:0/16:0); Phosphate; Pyrophosphate; Water

## Reactions among these elements
1. Dihydroxyacetone phosphate + NADH => Glycerol 3-phosphate + NAD; catalysed by Glycerol-3-phosphate dehydrogenase [NAD(+)], cytoplasmic (Gpd1)
2. Isotetradecanoyl-CoA + Glycerol 3-phosphate => Coenzyme A + LysoPA(i-14:0/0:0); catalysed by Glycerol-3-phosphate acyltransferase